# De Novo Triacylglycerol Biosynthesis TG(21:0/i-21:0/i-15:0) (SMP0141969)

Organism: Mus musculus
Category: Metabolite Pathway / Metabolic

## Reactions among these elements
1. Dihydroxyacetone phosphate + NADH => Glycerol 3-phosphate + NAD; enzyme: Glycerol-3-phosphate dehydrogenase [NAD(+)], cytoplasmic (Gpd1)
2. Heneicosanoyl-CoA + Glycerol 3-phosphate => Coenzyme A + LysoPA(21:0/0:0); enzyme: Glycerol-3-phosphate acyltransferase (Gpam)
3. LysoPA(21:0/0:0) + Isoheneicosanoyl-CoA => Coenzyme A + PA(21:0/i-21:0); enzyme: 1-Acyl-sn-glycerol-3-phosphate acyltransferase (Agpat2)
4. PA(21:0/i-21:0) + Water => DG(21:0/i-21:0/0:0) + Phosphate; enzyme: Phosphatidate phosphatase (Lpin1)
5. DG(21:0/i-21:0/0:0) + Isopentadecanoyl-CoA => TG(21:0/i-21:0/i-15:0) + Coenzyme A; enzyme: Diacylglycerol O-acyltransferase

## Proteins
Glycerol-3-phosphate dehydrogenase [NAD(+)], cytoplasmic (Gpd1, P13707); Glycerol-3-phosphate dehydrogenase [NAD(+)], cytoplasmic (Gpd1, Q5DTS5); Glycerol-3-phosphate acyltransferase; 1-acyl-sn-glycerol-3-phosphate acyltransferase

## Genes in the diagram
Gpam, Agpat1, Lpin1, Dgat1

## Metabolites
Coenzyme A; DG(21:0/i-21:0/0:0); Dihydroxyacetone phosphate; Glycerol 3-phosphate; Heneicosanoyl-CoA; Hydrogen Ion; Isoheneicosanoyl-CoA; Isopentadecanoyl-CoA; LysoPA(21:0/0:0); NAD; NADH; PA(21:0/i-21:0); Phosphate; TG(21:0/i-21:0/i-15:0); Water

## Summary
A triglyceride (TG, triacylglycerol, TAG, or triacylglyceride) is an ester derived from glycerol and three fatty acids. Triglycerides are the main constituents of body fat in humans and other animals, as well as vegetable fat. They are also present in the blood to enable the bidirectional transference of adipose fat and blood glucose from the liver, and are a major component of human skin oils. (Wikipedia) De novo biosynthesis of triglycerides is also known as the phosphatidic acid pathway, and it is mainly associated with the liver and adipose tissue. All membrane-localized enzymes are coloured dark green in the image. First, dihydroxyacetone phosphate (or glycerone phosphate) from glycolysis is used by the cytosolic enzyme glycerol-3-phosphate dehydrogenase [NAD(+)] to synthesize sn-glycerol 3-phosphate. Second, the mitochondrial outer membrane enzyme glycerol-3-phosphate acyltransferase esterifies an acyl-group to the sn-1 position of sn-glycerol 3-phosphate to form 1-acyl-sn-glycerol 3-phosphate (lysophosphatidic acid or LPA). The next three steps are localized to the endoplasmic reticulum membrane. The enzyme 1-acyl-sn-glycerol-3-phosphate acyltransferase converts LPA into phosphatidic acid (1,2-diacyl-sn-glycerol 3-phosphate) by esterifying an acyl-group to the sn-2 position of the glycerol backbone. Next, magnesium-dependent phosphatidate phosphatase catalyzes the conversion of phosphatidic acid into diacylglycerol. Last, the enzyme diacylglycerol O-acyltransferase synthesizes triacylglycerol from diacylglycerol and a fatty acyl-CoA.

## References
PMID 3027100, PMID 3755721, PMID 3015943, PMID 1721057, PMID 16682971, PMID 16141072, PMID 9299423, PMID 14656967, PMID 15367102, PMID 11792863, PMID 11138012, PMID 9789033